A KEGG organism pathway
Organism: Enterobacter sp. PGRG2 (Prokaryotes > Bacteria > Enterobacteria > Enterobacter)
Projected from a reference pathway through KEGG orthologs, so not all of it need apply to this organism.

## Reaction sequence 1 (genes listed for only part of it)
(1) Tetrahydrofolate <=> 5,10-Methylenetetrahydrofolate. 5,10-Methylenetetrahydrofolate + Glycine + H2O <=> Tetrahydrofolate + L-Serine (R00945, EC 2.1.2.1). Catalysed by glycine hydroxymethyltransferase: glyA (QRD42_19190).
(2) 5,10-Methylenetetrahydrofolate <=> 5,10-Methenyltetrahydrofolate. 5,10-Methylenetetrahydrofolate + NADP+ <=> 5,10-Methenyltetrahydrofolate + NADPH (R01220, EC 1.5.1.5). Catalysed by methylenetetrahydrofolate dehydrogenase (NADP+) / methenyltetrahydrofolate cyclohydrolase: folD (QRD42_10025).
(3) 5,10-Methenyltetrahydrofolate <=> 10-Formyltetrahydrofolate. 5,10-Methenyltetrahydrofolate + H2O <=> 10-Formyltetrahydrofolate + H+ (R01655, EC 3.5.4.9). Catalysed by methylenetetrahydrofolate dehydrogenase (NADP+) / methenyltetrahydrofolate cyclohydrolase: folD.
(4) 10-Formyltetrahydrofolate <=> Tetrahydrofolate. Reaction R00943. No gene is listed for this step.

## Further reactions
- L-Cystathionine => L-Cysteine. L-Cystathionine + H2O <=> L-Cysteine + Ammonia + 2-Oxobutanoate (R01001, EC 4.4.1.1). Catalysed by cystathionine gamma-lyase: QRD42_01080.
- L-Methionine => S-Adenosyl-L-methionine. Orthophosphate + Diphosphate + S-Adenosyl-L-methionine <=> ATP + L-Methionine + H2O (R00177, EC 2.5.1.6). Catalysed by S-adenosylmethionine synthetase: metK (QRD42_08200).
- 5-Methyltetrahydrofolate <=> Tetrahydrofolate. 5-Methyltetrahydrofolate + L-Homocysteine <=> Tetrahydrofolate + L-Methionine (R00946, EC 2.1.1.13). Catalysed by 5-methyltetrahydrofolate--homocysteine methyltransferase: metH (QRD42_06320).
- Tetrahydrofolate <=> 5,10-Methylenetetrahydrofolate. [Protein]-S8-aminomethyldihydrolipoyllysine + Tetrahydrofolate <=> Dihydrolipoylprotein + 5,10-Methylenetetrahydrofolate + Ammonia (R04125, EC 2.1.2.10). Catalysed by glycine cleavage system T protein (aminomethyltransferase): gcvT (QRD42_01325).
- 5,10-Methylenetetrahydrofolate <=> Dihydrofolate. dUMP + 5,10-Methylenetetrahydrofolate <=> Dihydrofolate + dTMP (R02101, EC 2.1.1.45). Catalysed by thymidylate synthase: thyA (QRD42_00845).
- Dihydrofolate <=> Tetrahydrofolate. Tetrahydrofolate + NAD+ <=> Dihydrofolate + NADH + H+ (R00936, EC 1.5.1.3). Catalysed by dihydrofolate reductase: folA (QRD42_08085); dihydromonapterin reductase / dihydrofolate reductase: folM (QRD42_13950).
- Dihydrofolate <=> Tetrahydrofolate. Tetrahydrofolate + NADP+ <=> Dihydrofolate + NADPH + H+ (R00939, EC 1.5.1.3). Catalysed by dihydrofolate reductase: folA; dihydromonapterin reductase / dihydrofolate reductase: folM.
- 5,10-Methylenetetrahydrofolate => 5-Methyltetrahydrofolate. 5-Methyltetrahydrofolate + NAD+ <=> 5,10-Methylenetetrahydrofolate + NADH + H+ (R07168, EC 1.5.1.54). Catalysed by methylenetetrahydrofolate reductase (NADH): metF (QRD42_05465).
- 5,10-Methenyltetrahydrofolate => Folinic acid. Folinic acid <=> 5,10-Methenyltetrahydrofolate + H2O (R02300, EC 2.1.2.10). Catalysed by glycine cleavage system T protein (aminomethyltransferase): gcvT.
- Folinic acid => 5,10-Methenyltetrahydrofolate. ATP + Folinic acid + H+ <=> ADP + Orthophosphate + 5,10-Methenyltetrahydrofolate (R02301, EC 6.3.3.2). Catalysed by 5-formyltetrahydrofolate cyclo-ligase: QRD42_01360.
- 5,10-Methenyltetrahydrofolate => Tetrahydrofolate. 5'-Phosphoribosylglycinamide + 5,10-Methenyltetrahydrofolate + H2O <=> 5'-Phosphoribosyl-N-formylglycinamide + Tetrahydrofolate (R04326, EC 2.1.2.2). Catalysed by phosphoribosylglycinamide formyltransferase 1: purN (QRD42_18885).
- 10-Formyltetrahydrofolate => Tetrahydrofolate. 10-Formyltetrahydrofolate + H2O <=> Formate + Tetrahydrofolate (R00944, EC 3.5.1.10). Catalysed by formyltetrahydrofolate deformylase: purU (QRD42_15580).
- 10-Formyltetrahydrofolate <=> Tetrahydrofolate. 10-Formyltetrahydrofolate + 5'-Phosphoribosylglycinamide <=> Tetrahydrofolate + 5'-Phosphoribosyl-N-formylglycinamide (R04325, EC 2.1.2.2). Catalysed by phosphoribosylglycinamide formyltransferase 1: purN.
- 10-Formyltetrahydrofolate <=> Tetrahydrofolate. 10-Formyltetrahydrofolate + 1-(5'-Phosphoribosyl)-5-amino-4-imidazolecarboxamide <=> Tetrahydrofolate + 1-(5'-Phosphoribosyl)-5-formamido-4-imidazolecarboxamide (R04560, EC 2.1.2.3). Catalysed by phosphoribosylaminoimidazolecarboxamide formyltransferase / IMP cyclohydrolase: purH (QRD42_06260).
- L-Homocysteine => L-Methionine. S-Methyl-L-methionine + L-Homocysteine <=> 2 L-Methionine (R11063, EC 2.1.1.10). Catalysed by homocysteine S-methyltransferase: mmuM (QRD42_00520).
- Folate => Tetrahydrofolate. Tetrahydrofolate + 2 NAD+ <=> Folate + 2 NADH + 2 H+ (R00937, EC 1.5.1.3). Catalysed by dihydrofolate reductase: folA.
- Folate => Tetrahydrofolate. Tetrahydrofolate + 2 NADP+ <=> Folate + 2 NADPH + 2 H+ (R00940, EC 1.5.1.3). Catalysed by dihydrofolate reductase: folA.
- Folate <=> Dihydrofolate. Dihydrofolate + NAD+ <=> Folate + NADH + H+ (R02235, EC 1.5.1.3). Catalysed by dihydrofolate reductase: folA.
- Folate <=> Dihydrofolate. Dihydrofolate + NADP+ <=> Folate + NADPH + H+ (R02236, EC 1.5.1.3). Catalysed by dihydrofolate reductase: folA.

## Other genes on the map
- gcvP (QRD42_01315): (GenBank) aminomethyl-transferring glycine dehydrogenase [K00281; EC 1.4.4.2]
- lpdA (QRD42_08495): (GenBank) dihydrolipoyl dehydrogenase [K00382; EC 1.8.1.4]
- gcvH (QRD42_01320): (GenBank) glycine cleavage system protein GcvH [K02437]

The pathway described above: One carbon pool by folate - Enterobacter sp. PGRG2
KEGG pathway enj00670
Class: Metabolism > Metabolism of cofactors and vitamins

## Modules complete in this genome
- Tetrahydrofolate biosynthesis, GTP => THF (M00126)
- Glycine cleavage system (M00621)
